A KEGG organism pathway
Organism: Enterococcus sp. CR-Ec1 (Prokaryotes > Bacteria > Bacilli > Enterococcus)
Genes are placed on KEGG's reference pathway by orthology. The organism may not use every step.
Only part of this genome's gene assignments is listed here.

Reactions:
  (Z)-But-2-ene-1,2,3-tricarboxylate <=> (2S,3R)-3-Hydroxybutane-1,2,3-tricarboxylate. (2S,3R)-3-Hydroxybutane-1,2,3-tricarboxylate <=> (Z)-But-2-ene-1,2,3-tricarboxylate + H2O (R04425, EC 4.2.1.99). Catalysed by aconitate hydratase A / 2-methylisocitrate dehydratase: acnA (CXM95_01655).
  Propanoyl phosphate <=> Propanoyl-CoA. Propanoyl-CoA + Orthophosphate <=> Propanoyl phosphate + CoA (R00921, EC 2.3.1.8). Catalysed by phosphate acetyltransferase: pta (CXM95_14230).
  2-Oxobutanoate <=> Propanoyl-CoA. 2-Oxobutanoate + CoA <=> Propanoyl-CoA + Formate (R06987, EC 2.3.1.54). Catalysed by formate C-acetyltransferase: CXM95_06360.
  Enzyme N6-(dihydrolipoyl)lysine => Enzyme N6-(lipoyl)lysine. Enzyme N6-(dihydrolipoyl)lysine + NAD+ <=> Enzyme N6-(lipoyl)lysine + NADH + H+ (R07618, EC 1.8.1.4). Catalysed by dihydrolipoyl dehydrogenase: lpdA (CXM95_07485).
  Acetyl-CoA => Malonyl-CoA. ATP + Acetyl-CoA + HCO3- <=> ADP + Orthophosphate + Malonyl-CoA (R00742, EC 6.4.1.2). Catalysed by acetyl-CoA carboxylase, biotin carboxylase subunit: accC (CXM95_10265); acetyl-CoA carboxylase carboxyl transferase subunit beta: CXM95_10260; acetyl-CoA carboxylase biotin carboxyl carrier protein: accB (CXM95_10275).
  Propane-1,2-diol <=> (S)-Lactaldehyde. Propane-1,2-diol + NAD+ <=> (S)-Lactaldehyde + NADH + H+ (R02257, EC 1.1.1.77). Catalysed by lactaldehyde reductase: CXM95_13100.
  (S)-Lactaldehyde <=> Methylglyoxal. (S)-Lactaldehyde + NADP+ <=> Methylglyoxal + NADPH + H+ (R02260, EC 1.1.1.283). Catalysed by methylglyoxal/glyoxal reductase: CXM95_16735.

Name of this pathway: Propanoate metabolism - Enterococcus sp. CR-Ec1
KEGG pathway eni00640
Class: Metabolism > Carbohydrate metabolism
